SRR9222241.asm1 (Gibbons-Lab/2021_microbiome_course_data): Glycerophospholipid metabolism
Organism: an organism or community that the file does not name
107 reactions and 21 genes.
The model file names no subsystems; reactions are grouped by the subsystem or pathway that their identifiers have in BiGG, VMH, KEGG or MetaCyc, so a group may be only a fragment of its pathway.

reaction | equation | compartment | EC | gene rule | PMID
ACPPAT120: Acyl-(acyl carrier protein):phosphate acyltransferase (C12:0) | Dodecanoyl-ACP (n-C12:0ACP) + H+ + Phosphate -> Acyl carrier protein + Dodecanoly-phosphate (n-C12:0) | cytosol | - | k79_109_103 or (k79_109_103 and k79_72_53) | -
APG3PAT120: Acyl-phosphate:glycerol-3-phosphate acyltransferase (C12:0) | Dodecanoly-phosphate (n-C12:0) + Glycerol 3-phosphate -> 1-dodecanoyl-sn-glycerol 3-phosphate + H+ + Phosphate | cytosol | - | k79_76_63 | -
AGPAT120: 1-tetradecanoyl-sn-glycerol 3-phosphate O-acyltransferase (n-C12:0) | 1-dodecanoyl-sn-glycerol 3-phosphate + Dodecanoyl-ACP (n-C12:0ACP) -> Acyl carrier protein + 1,2-didodecanoyl-sn-glycerol 3-phosphate | cytosol | 2.3.1.51 | k79_100_73 | -
DASYN120: CDP-diacylglycerol synthetase (n-C12:0) | CTP + H+ + 1,2-didodecanoyl-sn-glycerol 3-phosphate -> CDP-1,2-didodecanoylglycerol + Diphosphate | cytosol | 2.7.7.41 | k79_109_4 | -
PGSA120: Phosphatidylglycerol synthase (n-C12:0) | CDP-1,2-didodecanoylglycerol + Glycerol 3-phosphate -> CMP + H+ + Phosphatidylglycerophosphate (didodecanoyl, n-C12:0) | cytosol | 2.7.8.5 | k79_76_83 | -
PGPP120: Phosphatidylglycerol phosphate phosphatase (n-C14:0) | H2O + Phosphatidylglycerophosphate (didodecanoyl, n-C12:0) -> Phosphatidylglycerol (didodecanoyl, n-C12:0) + Phosphate | cytosol | 3.1.3.27 | k79_92_1 | -
PSSA120: Phosphatidylserine syntase (n-C12:0) | CDP-1,2-didodecanoylglycerol + L-Serine -> CMP + H+ + Phosphatidylserine (didodecanoyl, n-C12:0) | cytosol | 2.7.8.8 | - | -
PSD120: Phosphatidylserine decarboxylase (n-C12:0) | H+ + Phosphatidylserine (didodecanoyl, n-C12:0) -> CO2 + Phosphatidylethanolamine (didodecanoyl, n-C12:0) | cytosol | 4.1.1.65 | - | -
PAPA120: Phosphatidate phosphatase (n-C12:0) | H2O + 1,2-didodecanoyl-sn-glycerol 3-phosphate -> 1,2-Diacyl-sn-glycerol (didodecanoyl, n-C12:0) + Phosphate | cytosol | - | k79_92_1 | -
DAGK120: Diacylglycerol kinase (n-C12:0) | 1,2-Diacyl-sn-glycerol (didodecanoyl, n-C12:0) + ATP -> ADP + H+ + 1,2-didodecanoyl-sn-glycerol 3-phosphate | cytosol | - | k79_76_56 | -
ACPPAT141: Acyl-(acyl carrier protein):phosphate acyltransferase (C14:1) | H+ + Phosphate + Cis-tetradec-7-enoyl-[acyl-carrier protein] (n-C14:1) -> Acyl carrier protein + Tetradecanoyl-phosphate (n-C14:1) | cytosol | - | k79_109_103 or (k79_109_103 and k79_72_53) | -
APG3PAT141: Acyl-phosphate:glycerol-3-phosphate acyltransferase (C14:1) | Glycerol 3-phosphate + Tetradecanoyl-phosphate (n-C14:1) -> 1-tetradec-7-enoyl-sn-glycerol 3-phosphate + H+ + Phosphate | cytosol | - | k79_76_63 | -
AGPAT141: 1-tetradec-7-enoyl-sn-glycerol 3-phosphate O-acyltransferase (n-C14:1) | 1-tetradec-7-enoyl-sn-glycerol 3-phosphate + Cis-tetradec-7-enoyl-[acyl-carrier protein] (n-C14:1) -> Acyl carrier protein + 1,2-ditetradec-7-enoyl-sn-glycerol 3-phosphate | cytosol | 2.3.1.51 | k79_100_73 | -
DASYN141: CDP-diacylglycerol synthetase (n-C14:1) | CTP + H+ + 1,2-ditetradec-7-enoyl-sn-glycerol 3-phosphate -> CDP-1,2-ditetradec-7-enoylglycerol + Diphosphate | cytosol | 2.7.7.41 | k79_109_4 | -
PGSA141: Phosphatidylglycerol synthase (n-C14:1) | CDP-1,2-ditetradec-7-enoylglycerol + Glycerol 3-phosphate -> CMP + H+ + Phosphatidylglycerophosphate (ditetradec-7-enoyl, n-C14:1) | cytosol | - | k79_76_83 | -
PGPP141: Phosphatidylglycerol phosphate phosphatase (n-C14:1) | H2O + Phosphatidylglycerophosphate (ditetradec-7-enoyl, n-C14:1) -> Phosphatidylglycerol (ditetradec-7-enoyl, n-C14:1) + Phosphate | cytosol | - | k79_92_1 | -
PSSA141: Phosphatidylserine syntase (n-C14:1) | CDP-1,2-ditetradec-7-enoylglycerol + L-Serine -> CMP + H+ + Phosphatidylserine (ditetradec-7-enoyl, n-C14:1) | cytosol | - | - | -
PSD141: Phosphatidylserine decarboxylase (n-C14:1) | H+ + Phosphatidylserine (ditetradec-7-enoyl, n-C14:1) -> CO2 + Phosphatidylethanolamine (ditetradec-7-enoyl, n-C14:1) | cytosol | - | - | -
PAPA141: Phosphatidate phosphatase (n-C14:1) | H2O + 1,2-ditetradec-7-enoyl-sn-glycerol 3-phosphate -> 1,2-Diacyl-sn-glycerol (ditetradec-7-enoyl, n-C14:1) + Phosphate | cytosol | - | k79_92_1 | -
DAGK141: Diacylglycerol kinase (n-C14:1) | 1,2-Diacyl-sn-glycerol (ditetradec-7-enoyl, n-C14:1) + ATP -> ADP + H+ + 1,2-ditetradec-7-enoyl-sn-glycerol 3-phosphate | cytosol | - | k79_76_56 | -
ACPPAT161: Acyl-(acyl carrier protein):phosphate acyltransferase (C16:1) | H+ + Cis-hexadec-9-enoyl-[acyl-carrier protein] (n-C16:1) + Phosphate -> Acyl carrier protein + Hexadecanoyl-phosphate (n-C16:1) | cytosol | - | k79_109_103 or (k79_109_103 and k79_72_53) | -
APG3PAT161: Acyl-phosphate:glycerol-3-phosphate acyltransferase (C16:1) | Glycerol 3-phosphate + Hexadecanoyl-phosphate (n-C16:1) -> 1-hexadec-9-enoyl-sn-glycerol 3-phosphate + H+ + Phosphate | cytosol | - | k79_76_63 | -
AGPAT161: 1-hexadec-7-enoyl-sn-glycerol 3-phosphate O-acyltransferase (n-C16:1) | 1-hexadec-9-enoyl-sn-glycerol 3-phosphate + Cis-hexadec-9-enoyl-[acyl-carrier protein] (n-C16:1) -> Acyl carrier protein + 1,2-dihexadec-9-enoyl-sn-glycerol 3-phosphate | cytosol | 2.3.1.51 | k79_100_73 | -
DASYN161: CDP-diacylglycerol synthetase (n-C16:1) | CTP + H+ + 1,2-dihexadec-9-enoyl-sn-glycerol 3-phosphate -> CDP-1,2-dihexadec-9-enoylglycerol + Diphosphate | cytosol | 2.7.7.41 | k79_109_4 | -
PGSA161: Phosphatidylglycerol synthase (n-C16:1) | CDP-1,2-dihexadec-9-enoylglycerol + Glycerol 3-phosphate -> CMP + H+ + Phosphatidylglycerophosphate (dihexadec-9-enoyl, n-C16:1) | cytosol | 2.7.8.5 | k79_76_83 | -
PGPP161: Phosphatidylglycerol phosphate phosphatase (n-C16:1) | H2O + Phosphatidylglycerophosphate (dihexadec-9-enoyl, n-C16:1) -> Phosphatidylglycerol (dihexadec-9-enoyl, n-C16:1) + Phosphate | cytosol | 3.1.3.27 | k79_92_1 | -
PSSA161: Phosphatidylserine syntase (n-C16:1) | CDP-1,2-dihexadec-9-enoylglycerol + L-Serine -> CMP + H+ + Phosphatidylserine (dihexadec-9-enoyl, n-C16:1) | cytosol | 2.7.8.8 | - | -
PSD161: Phosphatidylserine decarboxylase (n-C16:1) | H+ + Phosphatidylserine (dihexadec-9-enoyl, n-C16:1) -> CO2 + Phosphatidylethanolamine (dihexadec-9enoyl, n-C16:1) | cytosol | 4.1.1.65 | - | -
PAPA161: Phosphatidate phosphatase (n-C16:1) | H2O + 1,2-dihexadec-9-enoyl-sn-glycerol 3-phosphate -> 1,2-Diacyl-sn-glycerol (dihexadec-9-enoyl, n-C16:1) + Phosphate | cytosol | - | k79_92_1 | -
DAGK161: Diacylglycerol kinase (n-C16:1) | 1,2-Diacyl-sn-glycerol (dihexadec-9-enoyl, n-C16:1) + ATP -> ADP + H+ + 1,2-dihexadec-9-enoyl-sn-glycerol 3-phosphate | cytosol | - | k79_76_56 | -
ALR4x: Aldose reductase (acetol) | Acetol cytosol + H+ + NADH -> (R)-Propane-1,2-diol + NAD+ | cytosol | - | k79_26_30 | -
G3PD1ir: Glycerol 3 phosphate dehydrogenase  NAD | Dihydroxyacetone phosphate + H+ + NADH <-> Glycerol 3-phosphate + NAD+ | cytosol | 1.1.1.8, 1.1.1.94 | k79_100_98 or k79_32_41 | -
G3PAT120: Glycerol-3-phosphate acyltransferase (C12:0) | Dodecanoyl-ACP (n-C12:0ACP) + Glycerol 3-phosphate -> 1-dodecanoyl-sn-glycerol 3-phosphate + Acyl carrier protein | cytosol | 2.3.1.15 | k79_109_103 or k79_72_53 | -
G3PAT141: Glycerol-3-phosphate acyltransferase (C14:1) | Glycerol 3-phosphate + Cis-tetradec-7-enoyl-[acyl-carrier protein] (n-C14:1) -> 1-tetradec-7-enoyl-sn-glycerol 3-phosphate + Acyl carrier protein | cytosol | 2.3.1.15 | k79_72_53 | -
G3PAT161: Glycerol-3-phosphate acyltransferase (C16:1) | Glycerol 3-phosphate + Cis-hexadec-9-enoyl-[acyl-carrier protein] (n-C16:1) -> 1-hexadec-9-enoyl-sn-glycerol 3-phosphate + Acyl carrier protein | cytosol | 2.3.1.15 | k79_109_103 or k79_72_53 | -
PGSA140: Phosphatidylglycerol synthase (n-C14:0) | CDP-1,2-ditetradecanoylglycerol + Glycerol 3-phosphate -> CMP + H+ + Phosphatidylglycerophosphate (ditetradecanoyl, n-C14:0) | cytosol | - | k79_76_83 | -
PGPP140: Phosphatidylglycerol phosphate phosphatase (n-C14:0) | H2O + Phosphatidylglycerophosphate (ditetradecanoyl, n-C14:0) -> Phosphatidylglycerol (ditetradecanoyl, n-C14:0) + Phosphate | cytosol | - | k79_92_1 | -
PGSA160: Phosphatidylglycerol synthase (n-C16:0) | CDP-1,2-dihexadecanoylglycerol + Glycerol 3-phosphate -> CMP + H+ + Phosphatidylglycerophosphate (dihexadecanoyl, n-C16:0) | cytosol | 2.7.8.5 | k79_76_83 | -
PGPP160: Phosphatidylglycerol phosphate phosphatase (n-C16:0) | H2O + Phosphatidylglycerophosphate (dihexadecanoyl, n-C16:0) -> Phosphatidylglycerol (dihexadecanoyl, n-C16:0) + Phosphate | cytosol | 3.1.3.27 | k79_92_1 | -
CLPNS160: Cardiolipin synthase (n-C16:0) | 2 Phosphatidylglycerol (dihexadecanoyl, n-C16:0) <-> Cardiolipin (tetrahexadecanoyl, n-C16:0) + Glycerol | cytosol | - | k79_41_64 or k79_47_69 | -
PGSA180: Phosphatidylglycerol synthase (n-C18:0) | CDP-1,2-dioctadecanoylglycerol + Glycerol 3-phosphate -> CMP + H+ + Phosphatidylglycerophosphate (dioctadecanoyl, n-C18:0) | cytosol | 2.7.8.5 | k79_76_83 | -
PGPP180: Phosphatidylglycerol phosphate phosphatase (n-C18:0) | H2O + Phosphatidylglycerophosphate (dioctadecanoyl, n-C18:0) -> Phosphatidylglycerol (dioctadecanoyl, n-C18:0) + Phosphate | cytosol | 3.1.3.27 | k79_92_1 | -
PGSA181: Phosphatidylglycerol synthase (n-C18:1) | CDP-1,2-dioctadec-11-enoylglycerol + Glycerol 3-phosphate -> CMP + H+ + Phosphatidylglycerophosphate (dioctadec-11-enoyl, n-C18:1) | cytosol | 2.7.8.5 | k79_76_83 | -
PGPP181: Phosphatidylglycerol phosphate phosphatase (n-C18:1) | H2O + Phosphatidylglycerophosphate (dioctadec-11-enoyl, n-C18:1) -> Phosphatidylglycerol (dioctadec-11-enoyl, n-C18:1) + Phosphate | cytosol | 3.1.3.27 | k79_92_1 | -
GPDDA1: Glycerophosphodiester phosphodiesterase (Glycerophosphocholine) | Sn-Glycero-3-phosphocholine + H2O -> Choline + Glycerol 3-phosphate + H+ | cytosol | 3.1.4.2, 3.1.4.46 | k79_111_14 or k79_41_23 | -
GPDDA1pp: Glycerophosphodiester phosphodiesterase (Glycerophosphocholine) | Sn-Glycero-3-phosphocholine + H2O -> Choline + Glycerol 3-phosphate + H+ | periplasm | 3.1.4.2, 3.1.4.46 | k79_41_23 | -
GPDDA3: Glycerophosphodiester phosphodiesterase (Glycerophosphoserine) | Glycerophosphoserine + H2O -> Glycerol 3-phosphate + H+ + L-Serine | cytosol | 3.1.4.46 | k79_111_14 or k79_41_23 | -
GPDDA3pp: Glycerophosphodiester phosphodiesterase (Glycerophosphoserine) | Glycerophosphoserine + H2O -> Glycerol 3-phosphate + H+ + L-Serine | periplasm | 3.1.4.46 | k79_41_23 | -
GPDDA5: Glycerophosphodiester phosphodiesterase (Glycerophosphoinositol) | Sn-Glycero-3-phospho-1-inositol + H2O -> Glycerol 3-phosphate + H+ + Myo-Inositol | cytosol | 3.1.4.44 | k79_111_14 or k79_41_23 or k79_47_20 | -
GPDDA5pp: Glycerophosphodiester phosphodiesterase (Glycerophosphoinositol) | Sn-Glycero-3-phospho-1-inositol + H2O -> Glycerol 3-phosphate + H+ + Myo-Inositol | periplasm | 3.1.4.44 | k79_41_23 | -
LPLIPAL2A141: Lysophospholipase L2 (2-acylglycerophosphotidate, n-C14:1) | 2-tetradec-7-enoyl-sn-glycerol 3-phosphate + H2O -> Glycerol 3-phosphate + 2 H+ + Tetradecenoate (n-C14:1) | cytosol | 3.1.1.5 | - | -
LPLIPAL2E141: Lysophospholipase L2 (2-acylglycerophosphoethanolamine, n-C14:1) | 2-Acyl-sn-glycero-3-phosphoethanolamine (n-C14:1) + H2O -> Sn-Glycero-3-phosphoethanolamine + H+ + Tetradecenoate (n-C14:1) | cytosol | - | - | -
GPDDA2: Glycerophosphodiester phosphodiesterase (Glycerophosphoethanolamine) | Sn-Glycero-3-phosphoethanolamine + H2O -> Ethanolamine + Glycerol 3-phosphate + H+ | cytosol | 3.1.4.2, 3.1.4.46 | k79_111_14 or k79_41_23 | -
LPLIPAL2E161: Lysophospholipase L2 (2-acylglycerophosphoethanolamine, n-C16:1) | 2-Acyl-sn-glycero-3-phosphoethanolamine (n-C16:1) + H2O -> Sn-Glycero-3-phosphoethanolamine + H+ + Hexadecenoate (n-C16:1) | cytosol | - | - | -
LPLIPAL2G161: Lysophospholipase L2 (2-acylglycerophosphoglycerol, n-C16:1) | 2-Acyl-sn-glycero-3-phosphoglycerol (n-C16:1) + H2O -> Glycerophosphoglycerol + H+ + Hexadecenoate (n-C16:1) | cytosol | - | - | -
GPDDA4: Glycerophosphodiester phosphodiesterase (Glycerophosphoglycerol) | Glycerophosphoglycerol + H2O -> Glycerol 3-phosphate + Glycerol + H+ | cytosol | 3.1.4.46 | k79_111_14 or k79_41_23 | -
PGPP120pp: Phosphatidylglycerol phosphate phosphatase (periplasm, n-C14:0) | H2O + Phosphatidylglycerophosphate (didodecanoyl, n-C12:0) -> Phosphatidylglycerol (didodecanoyl, n-C12:0) + Phosphate | periplasm | 3.1.3.27 | k79_92_1 | -
CLPNS120pp: Cardiolipin synthase (periplasmic, n-C12:0) | 2 Phosphatidylglycerol (didodecanoyl, n-C12:0) <-> Cardiolipin (tetradodecanoyl, n-C12:0) + Glycerol | periplasm | - | k79_41_64 or k79_47_69 or k79_52_98 or k79_96_17 | -
CLPNH120pp: Cardiolipin hydrolase (periplasm, n-C12:0) | Cardiolipin (tetradodecanoyl, n-C12:0) + H2O -> H+ + 1,2-didodecanoyl-sn-glycerol 3-phosphate + Phosphatidylglycerol (didodecanoyl, n-C12:0) | periplasm | - | - | -
PAPA120pp: Phosphatidate phosphatase (periplasmic, n-C12:0) | H2O + 1,2-didodecanoyl-sn-glycerol 3-phosphate -> 1,2-Diacyl-sn-glycerol (didodecanoyl, n-C12:0) + Phosphate | periplasm | - | k79_92_1 | -
PLIPA2G120pp: Phospholipase A2 (phosphatidylglycerol, n-C12:0) (periplasm) | H2O + Phosphatidylglycerol (didodecanoyl, n-C12:0) -> 1-Acyl-sn-glycero-3-phosphoglycerol (n-C12:0) + Dodecanoate (n-C12:0) + H+ | periplasm | - | - | -
LPLIPAL1G120pp: Lysophospholipase L1 (2-acylglycerophosphoglycerol, n-C12:0) (periplasm) | 1-Acyl-sn-glycero-3-phosphoglycerol (n-C12:0) + H2O -> Dodecanoate (n-C12:0) + Glycerophosphoglycerol + H+ | periplasm | - | - | -
GPDDA4pp: Glycerophosphodiester phosphodiesterase (Glycerophosphoglycerol) | Glycerophosphoglycerol + H2O -> Glycerol 3-phosphate + Glycerol + H+ | periplasm | 3.1.4.46 | k79_41_23 | -
CLPNS140pp: Cardiolipin synthase (periplasmic, n-C14:0) | 2 Phosphatidylglycerol (ditetradecanoyl, n-C14:0) <-> Cardiolipin (tetratetradecanoyl, n-C14:0) + Glycerol | periplasm | - | k79_41_64 or k79_47_69 or k79_52_98 or k79_96_17 | -
CLPNH140pp: Cardiolipin hydrolase (periplasm, n-C14:0) | Cardiolipin (tetratetradecanoyl, n-C14:0) + H2O -> H+ + 1,2-ditetradecanoyl-sn-glycerol 3-phosphate + Phosphatidylglycerol (ditetradecanoyl, n-C14:0) | periplasm | - | - | -
PAPA140pp: Phosphatidate phosphatase (periplasmic, n-C14:0) | H2O + 1,2-ditetradecanoyl-sn-glycerol 3-phosphate -> 1,2-Diacyl-sn-glycerol (ditetradecanoyl, n-C14:0) + Phosphate | periplasm | - | k79_92_1 | -
CLPNS141pp: Cardiolipin synthase (periplasmic, n-C14:1) | 2 Phosphatidylglycerol (ditetradec-7-enoyl, n-C14:1) <-> Cardiolipin (tetratetradec-7-enoyl, n-C14:1) + Glycerol | periplasm | - | k79_41_64 or k79_47_69 or k79_52_98 or k79_96_17 | -
CLPNH141pp: Cardiolipin hydrolase (periplasm, n-C14:1) | Cardiolipin (tetratetradec-7-enoyl, n-C14:1) + H2O -> H+ + 1,2-ditetradec-7-enoyl-sn-glycerol 3-phosphate + Phosphatidylglycerol (ditetradec-7-enoyl, n-C14:1) | periplasm | - | - | -
PAPA141pp: Phosphatidate phosphatase (periplasmic, n-C14:1) | H2O + 1,2-ditetradec-7-enoyl-sn-glycerol 3-phosphate -> 1,2-Diacyl-sn-glycerol (ditetradec-7-enoyl, n-C14:1) + Phosphate | periplasm | - | k79_92_1 | -
PLIPA1A141pp: Phospholipase A1 (phosphatidate, n-C14:1) (periplasm) | H2O + 1,2-ditetradec-7-enoyl-sn-glycerol 3-phosphate -> 2-tetradec-7-enoyl-sn-glycerol 3-phosphate + Tetradecenoate (n-C14:1) | periplasm | 3.1.1.32 | - | -
CLPNS160pp: Cardiolipin synthase (periplasmic, n-C16:0) | 2 Phosphatidylglycerol (dihexadecanoyl, n-C16:0) <-> Cardiolipin (tetrahexadecanoyl, n-C16:0) + Glycerol | periplasm | - | k79_41_64 or k79_47_69 or k79_52_98 or k79_96_17 | -
CLPNH160pp: Cardiolipin hydrolase (periplasm, n-C16:0) | Cardiolipin (tetrahexadecanoyl, n-C16:0) + H2O -> H+ + 1,2-dihexadecanoyl-sn-glycerol 3-phosphate + Phosphatidylglycerol (dihexadecanoyl, n-C16:0) | periplasm | - | - | -
PAPA160pp: Phosphatidate phosphatase (periplasmic, n-C16:0) | H2O + 1,2-dihexadecanoyl-sn-glycerol 3-phosphate -> 1,2-Diacyl-sn-glycerol (dihexadecanoyl, n-C16:0) + Phosphate | periplasm | 3.1.3.4 | k79_92_1 | -
CLPNS161pp: Cardiolipin synthase (periplasmic, n-C16:1) | 2 Phosphatidylglycerol (dihexadec-9-enoyl, n-C16:1) <-> Cardiolipin (tetrahexadec-9-enoyl, n-C16:1) + Glycerol | periplasm | - | k79_41_64 or k79_47_69 or k79_52_98 or k79_96_17 | -
CLPNH161pp: Cardiolipin hydrolase (periplasm, n-C16:1) | Cardiolipin (tetrahexadec-9-enoyl, n-C16:1) + H2O -> H+ + 1,2-dihexadec-9-enoyl-sn-glycerol 3-phosphate + Phosphatidylglycerol (dihexadec-9-enoyl, n-C16:1) | periplasm | - | - | -
PAPA161pp: Phosphatidate phosphatase (periplasmic, n-C16:1) | H2O + 1,2-dihexadec-9-enoyl-sn-glycerol 3-phosphate -> 1,2-Diacyl-sn-glycerol (dihexadec-9-enoyl, n-C16:1) + Phosphate | periplasm | - | k79_92_1 | -
PLIPA1G161pp: Phospholipase A1 (phosphatidylglycerol, n-C16:1) (periplasm) | H2O + Phosphatidylglycerol (dihexadec-9-enoyl, n-C16:1) -> 2-Acyl-sn-glycero-3-phosphoglycerol (n-C16:1) + H+ + Hexadecenoate (n-C16:1) | periplasm | - | - | -
CLPNS180pp: Cardiolipin synthase (periplasmic, n-C18:0) | 2 Phosphatidylglycerol (dioctadecanoyl, n-C18:0) <-> Cardiolipin (tetraoctadecanoyl, n-C18:0) + Glycerol | periplasm | - | k79_41_64 or k79_47_69 or k79_52_98 or k79_96_17 | -
CLPNH180pp: Cardiolipin hydrolase (periplasm, n-C18:0) | Cardiolipin (tetraoctadecanoyl, n-C18:0) + H2O -> H+ + 1,2-dioctadecanoyl-sn-glycerol 3-phosphate + Phosphatidylglycerol (dioctadecanoyl, n-C18:0) | periplasm | - | - | -
PAPA180pp: Phosphatidate phosphatase (periplasmic, n-C18:0) | H2O + 1,2-dioctadecanoyl-sn-glycerol 3-phosphate -> 1,2-Diacyl-sn-glycerol (dioctadecanoyl, n-C18:0) + Phosphate | periplasm | - | k79_92_1 | -
CLPNS181pp: Cardiolipin synthase (periplasmic, n-C18:1) | 2 Phosphatidylglycerol (dioctadec-11-enoyl, n-C18:1) <-> Cardiolipin (tetraoctadec-11-enoyl, n-C18:1) + Glycerol | periplasm | - | k79_41_64 or k79_47_69 or k79_52_98 or k79_96_17 | -
CLPNH181pp: Cardiolipin hydrolase (periplasm, n-C18:1) | Cardiolipin (tetraoctadec-11-enoyl, n-C18:1) + H2O -> H+ + 1,2-dioctadec-11-enoyl-sn-glycerol 3-phosphate + Phosphatidylglycerol (dioctadec-11-enoyl, n-C18:1) | periplasm | - | - | -
PAPA181pp: Phosphatidate phosphatase (periplasmic, n-C18:1) | H2O + 1,2-dioctadec-11-enoyl-sn-glycerol 3-phosphate -> 1,2-Diacyl-sn-glycerol (dioctadec-11-enoyl, n-C18:1) + Phosphate | periplasm | - | k79_92_1 | -
PGPP140pp: Phosphatidylglycerol phosphate phosphatase (periplasm, n-C14:0) | H2O + Phosphatidylglycerophosphate (ditetradecanoyl, n-C14:0) -> Phosphatidylglycerol (ditetradecanoyl, n-C14:0) + Phosphate | periplasm | - | k79_92_1 | -
PGPP141pp: Phosphatidylglycerol phosphate phosphatase (periplasm, n-C14:1) | H2O + Phosphatidylglycerophosphate (ditetradec-7-enoyl, n-C14:1) -> Phosphatidylglycerol (ditetradec-7-enoyl, n-C14:1) + Phosphate | periplasm | - | k79_92_1 | -
PGPP160pp: Phosphatidylglycerol phosphate phosphatase (periplasm, n-C16:0) | H2O + Phosphatidylglycerophosphate (dihexadecanoyl, n-C16:0) -> Phosphatidylglycerol (dihexadecanoyl, n-C16:0) + Phosphate | periplasm | 3.1.3.27 | k79_92_1 | -
PGPP161pp: Phosphatidylglycerol phosphate phosphatase (periplasm, n-C16:1) | H2O + Phosphatidylglycerophosphate (dihexadec-9-enoyl, n-C16:1) -> Phosphatidylglycerol (dihexadec-9-enoyl, n-C16:1) + Phosphate | periplasm | 3.1.3.27 | k79_92_1 | -
PGPP180pp: Phosphatidylglycerol phosphate phosphatase (periplasm, n-C18:0) | H2O + Phosphatidylglycerophosphate (dioctadecanoyl, n-C18:0) -> Phosphatidylglycerol (dioctadecanoyl, n-C18:0) + Phosphate | periplasm | 3.1.3.27 | k79_92_1 | -
PGPP181pp: Phosphatidylglycerol phosphate phosphatase (periplasm, n-C18:1) | H2O + Phosphatidylglycerophosphate (dioctadec-11-enoyl, n-C18:1) -> Phosphatidylglycerol (dioctadec-11-enoyl, n-C18:1) + Phosphate | periplasm | 3.1.3.27 | k79_92_1 | -
PLIPA1E141pp: Phospholipase A1 (phosphatidylethanolamine, n-C14:1) (periplasm) | H2O + Phosphatidylethanolamine (ditetradec-7-enoyl, n-C14:1) -> 2-Acyl-sn-glycero-3-phosphoethanolamine (n-C14:1) + H+ + Tetradecenoate (n-C14:1) | periplasm | - | - | -
PLIPA1E161pp: Phospholipase A1 (phosphatidylethanolamine, n-C16:1) (periplasm) | H2O + Phosphatidylethanolamine (dihexadec-9enoyl, n-C16:1) -> 2-Acyl-sn-glycero-3-phosphoethanolamine (n-C16:1) + H+ + Hexadecenoate (n-C16:1) | periplasm | - | - | -
PLIPA2E120pp: Phospholipase A2 (phosphatidylethanolamine, n-C12:0) (periplasm) | H2O + Phosphatidylethanolamine (didodecanoyl, n-C12:0) -> 1-Acyl-sn-glycero-3-phosphoethanolamine (n-C12:0) + Dodecanoate (n-C12:0) + H+ | periplasm | - | - | -
LPLIPAL1E120pp: Lysophospholipase L1 (2-acylglycerophosphoethanolamine, n-C12:0) (periplasm) | 1-Acyl-sn-glycero-3-phosphoethanolamine (n-C12:0) + H2O -> Dodecanoate (n-C12:0) + Sn-Glycero-3-phosphoethanolamine + H+ | periplasm | - | - | -
GPDDA2pp: Glycerophosphodiester phosphodiesterase (Glycerophosphoethanolamine) | Sn-Glycero-3-phosphoethanolamine + H2O -> Ethanolamine + Glycerol 3-phosphate + H+ | periplasm | 3.1.4.2, 3.1.4.46 | k79_41_23 | -
SO3R: Sulfite reductase | 5 H+ + 3 NADH + Sulfite -> 3 H2O + Hydrogen sulfide + 3 NAD+ | cytosol | - | k79_88_85 and k79_88_86 and k79_88_87 | -
DAGK140: Diacylglycerol kinase (n-C14:0) | 1,2-Diacyl-sn-glycerol (ditetradecanoyl, n-C14:0) + ATP -> ADP + H+ + 1,2-ditetradecanoyl-sn-glycerol 3-phosphate | cytosol | - | k79_76_56 | -
DASYN140: CDP-diacylglycerol synthetase (n-C14:0) | CTP + H+ + 1,2-ditetradecanoyl-sn-glycerol 3-phosphate -> CDP-1,2-ditetradecanoylglycerol + Diphosphate | cytosol | 2.7.7.41 | k79_109_4 | -
PAPA140: Phosphatidate phosphatase (n-C14:0) | H2O + 1,2-ditetradecanoyl-sn-glycerol 3-phosphate -> 1,2-Diacyl-sn-glycerol (ditetradecanoyl, n-C14:0) + Phosphate | cytosol | - | k79_92_1 | -
DAGK160: Diacylglycerol kinase (n-C16:0) | 1,2-Diacyl-sn-glycerol (dihexadecanoyl, n-C16:0) + ATP -> ADP + H+ + 1,2-dihexadecanoyl-sn-glycerol 3-phosphate | cytosol | 2.7.1.107 | k79_76_56 | -
DASYN160: CDP-diacylglycerol synthetase (n-C16:0) | CTP + H+ + 1,2-dihexadecanoyl-sn-glycerol 3-phosphate -> CDP-1,2-dihexadecanoylglycerol + Diphosphate | cytosol | 2.7.7.41 | k79_109_4 | -
PAPA160: Phosphatidate phosphatase (n-C16:0) | H2O + 1,2-dihexadecanoyl-sn-glycerol 3-phosphate -> 1,2-Diacyl-sn-glycerol (dihexadecanoyl, n-C16:0) + Phosphate | cytosol | 3.1.3.4 | k79_92_1 | -
DAGK180: Diacylglycerol kinase (n-C18:0) | 1,2-Diacyl-sn-glycerol (dioctadecanoyl, n-C18:0) + ATP -> ADP + H+ + 1,2-dioctadecanoyl-sn-glycerol 3-phosphate | cytosol | - | k79_76_56 | -
DASYN180: CDP-diacylglycerol synthetase (n-C18:0) | CTP + H+ + 1,2-dioctadecanoyl-sn-glycerol 3-phosphate -> CDP-1,2-dioctadecanoylglycerol + Diphosphate | cytosol | 2.7.7.41 | k79_109_4 | -
PAPA180: Phosphatidate phosphatase (n-C18:0) | H2O + 1,2-dioctadecanoyl-sn-glycerol 3-phosphate -> 1,2-Diacyl-sn-glycerol (dioctadecanoyl, n-C18:0) + Phosphate | cytosol | - | k79_92_1 | -
DAGK181: Diacylglycerol kinase (n-C18:1) | 1,2-Diacyl-sn-glycerol (dioctadec-11-enoyl, n-C18:1) + ATP -> ADP + H+ + 1,2-dioctadec-11-enoyl-sn-glycerol 3-phosphate | cytosol | - | k79_76_56 | -
DASYN181: CDP-diacylglycerol synthetase (n-C18:1) | CTP + H+ + 1,2-dioctadec-11-enoyl-sn-glycerol 3-phosphate -> CDP-1,2-dioctadec-11-enoylglycerol + Diphosphate | cytosol | 2.7.7.41 | k79_109_4 | -
PAPA181: Phosphatidate phosphatase (n-C18:1) | H2O + 1,2-dioctadec-11-enoyl-sn-glycerol 3-phosphate -> 1,2-Diacyl-sn-glycerol (dioctadec-11-enoyl, n-C18:1) + Phosphate | cytosol | - | k79_92_1 | -

Genes: k79_109_103, k79_72_53, k79_100_73, k79_26_30, k79_76_63, k79_41_64, k79_47_69, k79_52_98, k79_96_17, k79_76_56, k79_109_4, k79_100_98, k79_32_41, k79_111_14, k79_41_23, k79_47_20, k79_92_1, k79_76_83, k79_88_85, k79_88_86, k79_88_87